Pathway: Carbon metabolism - Phaeobacter inhibens DSM 17395
KEGG pathway pga01200
Organism: Phaeobacter inhibens DSM 17395 (Prokaryotes > Bacteria > Alphaproteobacteria > Phaeobacter)
Genes are placed on KEGG's reference pathway by orthology. The organism may not use every step.
Class: Pathway map

## Ethylmalonyl pathway (module M00373, complete in this genome)
1. Acetyl-CoA <=> Acetoacetyl-CoA. 2 Acetyl-CoA <=> CoA + Acetoacetyl-CoA (R00238, EC 2.3.1.16, 2.3.1.9). Catalysed by acetyl-CoA C-acetyltransferase: phaA (PGA1_c03400), fadA1 (PGA1_c04120), fadA2 (PGA1_c12030), fadA3 (PGA1_c22730), PGA1_c33180, phbA (PGA1_c34350).
2. Acetoacetyl-CoA <=> (R)-3-Hydroxybutanoyl-CoA. (R)-3-Hydroxybutanoyl-CoA + NADP+ <=> Acetoacetyl-CoA + NADPH + H+ (R01977, EC 1.1.1.36). Catalysed by acetoacetyl-CoA reductase: phaB (PGA1_c03390).
3. (R)-3-Hydroxybutanoyl-CoA <=> Crotonoyl-CoA. (R)-3-Hydroxybutanoyl-CoA <=> Crotonoyl-CoA + H2O (R03027, EC 4.2.1.55). Catalysed by 3-hydroxybutyryl-CoA dehydratase: PGA1_c24980.
4. Crotonoyl-CoA => (2S)-Ethylmalonyl-CoA. (2S)-Ethylmalonyl-CoA + NADP+ <=> Crotonoyl-CoA + CO2 + NADPH + H+ (R09291, EC 1.3.1.85). Catalysed by crotonyl-CoA carboxylase/reductase: PGA1_c03870.
5. (2S)-Ethylmalonyl-CoA <=> (2R)-Ethylmalonyl-CoA (R09979, EC 5.1.99.1). Catalysed by methylmalonyl-CoA/ethylmalonyl-CoA epimerase: PGA1_c24490.
6. (2R)-Ethylmalonyl-CoA <=> (2S)-Methylsuccinyl-CoA (R09292, EC 5.4.99.63). Catalysed by ethylmalonyl-CoA mutase: mutB (PGA1_c03840).
7. (2S)-Methylsuccinyl-CoA => 2-Methylfumaryl-CoA. (2S)-Methylsuccinyl-CoA + Electron-transferring flavoprotein <=> 2-Methylfumaryl-CoA + Reduced electron-transferring flavoprotein (R09293, EC 1.3.8.12). Catalysed by (2S)-methylsuccinyl-CoA dehydrogenase: PGA1_c01110.
8. 2-Methylfumaryl-CoA <=> L-erythro-3-Methylmalyl-CoA. L-erythro-3-Methylmalyl-CoA <=> 2-Methylfumaryl-CoA + H2O (R05076, EC 4.2.1.148). Catalysed by 2-methylfumaryl-CoA hydratase: PGA1_c03710.
9. L-erythro-3-Methylmalyl-CoA <=> Propanoyl-CoA + Glyoxylate. Propanoyl-CoA + Glyoxylate <=> L-erythro-3-Methylmalyl-CoA (R00934, EC 4.1.3.24). Catalysed by malyl-CoA/(S)-citramalyl-CoA lyase: PGA1_c30490.
10. Glyoxylate <=> L-Malyl-CoA. L-Malyl-CoA <=> Acetyl-CoA + Glyoxylate (R00473, EC 4.1.3.24). Catalysed by malyl-CoA/(S)-citramalyl-CoA lyase: PGA1_c30490.
11. L-Malyl-CoA => (S)-Malate. L-Malyl-CoA + H2O <=> (S)-Malate + CoA (R10612, EC 3.1.2.30). Catalysed by (3S)-malyl-CoA thioesterase: PGA1_c03680.
12. From the product of step 9: Propanoyl-CoA => (S)-Methylmalonyl-CoA. ATP + Propanoyl-CoA + HCO3- <=> ADP + Orthophosphate + (S)-Methylmalonyl-CoA (R01859, EC 6.4.1.3). Catalysed by propionyl-CoA carboxylase alpha subunit: pccA (PGA1_c21540); propionyl-CoA carboxylase beta subunit: pccB (PGA1_c21600).
13. (S)-Methylmalonyl-CoA => (R)-Methylmalonyl-CoA. (R)-Methylmalonyl-CoA <=> (S)-Methylmalonyl-CoA (R02765, EC 5.1.99.1). Catalysed by methylmalonyl-CoA/ethylmalonyl-CoA epimerase: PGA1_c24490.
14. (R)-Methylmalonyl-CoA <=> Succinyl-CoA (R00833, EC 5.4.99.2). Catalysed by methylmalonyl-CoA mutase: bhbA (PGA1_c21510).

## Citrate cycle (TCA cycle, Krebs cycle) (module M00009, complete in this genome)
1. Acetyl-CoA + Oxaloacetate <=> Citrate. Citrate + CoA <=> Acetyl-CoA + H2O + Oxaloacetate (R00351, EC 2.3.3.1, 2.3.3.5). Catalysed by citrate synthase: gltA1 (PGA1_c16970); 2-methylcitrate synthase: gltA2 (PGA1_c28860).
2. Citrate => Isocitrate. Citrate <=> cis-Aconitate + H2O (R01325, EC 4.2.1.3). Catalysed by aconitate hydratase A / 2-methylisocitrate dehydratase: acnA (PGA1_c18830). Then: Isocitrate <=> cis-Aconitate + H2O (R01900, EC 4.2.1.3). Catalysed by aconitate hydratase A / 2-methylisocitrate dehydratase: acnA. Alternatively: Citrate <=> Isocitrate (R01324, EC 4.2.1.3). Catalysed by aconitate hydratase A / 2-methylisocitrate dehydratase: acnA.
3. Isocitrate => 2-Oxoglutarate. Isocitrate + NADP+ <=> Oxalosuccinate + NADPH + H+ (R01899, EC 1.1.1.42). Catalysed by isocitrate dehydrogenase: icd (PGA1_c28340). Then: Oxalosuccinate <=> 2-Oxoglutarate + CO2 (R00268, EC 1.1.1.42). Catalysed by isocitrate dehydrogenase: icd. Alternatively: Isocitrate + NADP+ <=> 2-Oxoglutarate + CO2 + NADPH + H+ (R00267, EC 1.1.1.42). Catalysed by isocitrate dehydrogenase: icd.
4. 2-Oxoglutarate + Enzyme N6-(lipoyl)lysine => [Dihydrolipoyllysine-residue succinyltransferase] S-succinyldihydrolipoyllysine. 2-Oxoglutarate + Thiamin diphosphate <=> 3-Carboxy-1-hydroxypropyl-ThPP + CO2 (R00621, EC 1.2.4.2). Catalysed by 2-oxoglutarate dehydrogenase E1 component: sucA (PGA1_c03600). Then: 3-Carboxy-1-hydroxypropyl-ThPP + Enzyme N6-(lipoyl)lysine <=> [Dihydrolipoyllysine-residue succinyltransferase] S-succinyldihydrolipoyllysine + Thiamin diphosphate (R03316, EC 1.2.4.2). Catalysed by 2-oxoglutarate dehydrogenase E1 component: sucA. Alternatively: 2-Oxoglutarate + Enzyme N6-(lipoyl)lysine <=> [Dihydrolipoyllysine-residue succinyltransferase] S-succinyldihydrolipoyllysine + CO2 (R01700, EC 1.2.4.2). Catalysed by 2-oxoglutarate dehydrogenase E1 component: sucA.
5. [Dihydrolipoyllysine-residue succinyltransferase] S-succinyldihydrolipoyllysine => Succinyl-CoA + Enzyme N6-(dihydrolipoyl)lysine. Succinyl-CoA + Enzyme N6-(dihydrolipoyl)lysine <=> CoA + [Dihydrolipoyllysine-residue succinyltransferase] S-succinyldihydrolipoyllysine (R02570, EC 2.3.1.61). Catalysed by 2-oxoglutarate dehydrogenase E2 component (dihydrolipoamide succinyltransferase): sucB (PGA1_c03590).
6. Enzyme N6-(dihydrolipoyl)lysine => Enzyme N6-(lipoyl)lysine. Enzyme N6-(dihydrolipoyl)lysine + NAD+ <=> Enzyme N6-(lipoyl)lysine + NADH + H+ (R07618, EC 1.8.1.4). Catalysed by dihydrolipoyl dehydrogenase: lpdA (PGA1_78p00260), lpd2 (PGA1_c03550), lpdA2 (PGA1_c17390), lpdA3 (PGA1_c23190).
7. Succinyl-CoA <=> Succinate. ATP + Succinate + CoA <=> ADP + Orthophosphate + Succinyl-CoA (R00405, EC 6.2.1.5). Catalysed by succinyl-CoA synthetase alpha subunit: sucD (PGA1_c03610); succinyl-CoA synthetase beta subunit: sucC (PGA1_c03630).
8. Succinate <=> Fumarate. Quinone + Succinate <=> Hydroquinone + Fumarate (R02164, EC 1.3.5.1). Catalysed by succinate dehydrogenase flavoprotein subunit: sdhA (PGA1_c03760); succinate dehydrogenase iron-sulfur subunit: sdhB (PGA1_c03780); succinate dehydrogenase cytochrome b subunit: sdhC (PGA1_c03740); succinate dehydrogenase membrane anchor subunit: sdhD (PGA1_c03750).
9. Fumarate <=> (S)-Malate. (S)-Malate <=> Fumarate + H2O (R01082, EC 4.2.1.2). Catalysed by fumarate hydratase, class II: fumC (PGA1_c13520).
10. (S)-Malate <=> Oxaloacetate. (S)-Malate + NAD+ <=> Oxaloacetate + NADH + H+ (R00342, EC 1.1.1.37). Catalysed by malate dehydrogenase: mdh (PGA1_c03650).

## Glycolysis, core module involving three-carbon compounds (module M00002, complete in this genome)
1. Glycerone phosphate <=> D-Glyceraldehyde 3-phosphate. D-Glyceraldehyde 3-phosphate <=> Glycerone phosphate (R01015, EC 5.3.1.1). Catalysed by triosephosphate isomerase (TIM): tpiA (PGA1_c20650).
2. D-Glyceraldehyde 3-phosphate <=> 3-Phospho-D-glyceroyl phosphate. D-Glyceraldehyde 3-phosphate + Orthophosphate + NAD+ <=> 3-Phospho-D-glyceroyl phosphate + NADH + H+ (R01061, EC 1.2.1.12). Catalysed by glyceraldehyde 3-phosphate dehydrogenase (phosphorylating): gapA (PGA1_c05510), gapB (PGA1_c17250), gap (PGA1_c27490).
3. 3-Phospho-D-glyceroyl phosphate <=> 3-Phospho-D-glycerate. ATP + 3-Phospho-D-glycerate <=> ADP + 3-Phospho-D-glyceroyl phosphate (R01512, EC 2.7.2.3). Catalysed by phosphoglycerate kinase: pgk (PGA1_c17530).
4. 3-Phospho-D-glycerate <=> 2-Phospho-D-glycerate. 2-Phospho-D-glycerate <=> 3-Phospho-D-glycerate (R01518, EC 5.4.2.12). Catalysed by 2,3-bisphosphoglycerate-independent phosphoglycerate mutase: gpmI (PGA1_c02770).
5. 2-Phospho-D-glycerate <=> Phosphoenolpyruvate. 2-Phospho-D-glycerate <=> Phosphoenolpyruvate + H2O (R00658, EC 4.2.1.11). Catalysed by enolase 1/2/3: eno (PGA1_c11420).
6. Phosphoenolpyruvate => Pyruvate. ATP + Pyruvate <=> ADP + Phosphoenolpyruvate (R00200, EC 2.7.1.40). Catalysed by pyruvate kinase: pykA (PGA1_c06970).

## Pentose phosphate pathway, non-oxidative phase, fructose-6P => ribose-5P (module M00007, complete in this genome)
1. D-Fructose 6-phosphate + D-Glyceraldehyde 3-phosphate <=> D-Erythrose 4-phosphate + D-Xylulose 5-phosphate (R01067, EC 2.2.1.1). Catalysed by transketolase: tktA (PGA1_c17230).
2. D-Erythrose 4-phosphate + D-Fructose 6-phosphate <=> Sedoheptulose 7-phosphate + D-Glyceraldehyde 3-phosphate. Sedoheptulose 7-phosphate + D-Glyceraldehyde 3-phosphate <=> D-Erythrose 4-phosphate + D-Fructose 6-phosphate (R08575, EC 2.2.1.2). Catalysed by transaldolase: tal (PGA1_c05780).
3. Sedoheptulose 7-phosphate + D-Glyceraldehyde 3-phosphate <=> D-Ribose 5-phosphate + D-Xylulose 5-phosphate (R01641, EC 2.2.1.1). Catalysed by transketolase: tktA.
4. D-Xylulose 5-phosphate <=> D-Ribulose 5-phosphate. D-Ribulose 5-phosphate <=> D-Xylulose 5-phosphate (R01529, EC 5.1.3.1). Catalysed by ribulose-phosphate 3-epimerase: rpe (PGA1_c04170).
5. D-Ribulose 5-phosphate <=> D-Ribose 5-phosphate. D-Ribose 5-phosphate <=> D-Ribulose 5-phosphate (R01056, EC 5.3.1.6). Catalysed by ribose 5-phosphate isomerase A: rpiA (PGA1_c23740); ribose 5-phosphate isomerase B: rpiB (PGA1_c10730).

## Entner-Doudoroff pathway, glucose-6P => glyceraldehyde-3P + pyruvate (module M00008, complete in this genome)
1. beta-D-Glucose 6-phosphate => D-Glucono-1,5-lactone 6-phosphate. beta-D-Glucose 6-phosphate + NADP+ <=> D-Glucono-1,5-lactone 6-phosphate + NADPH + H+ (R02736, EC 1.1.1.363, 1.1.1.49). Catalysed by glucose-6-phosphate 1-dehydrogenase: zwf1 (PGA1_c15160), zwf2 (PGA1_c27990).
2. D-Glucono-1,5-lactone 6-phosphate => 6-Phospho-D-gluconate. D-Glucono-1,5-lactone 6-phosphate + H2O <=> 6-Phospho-D-gluconate (R02035, EC 3.1.1.31). Catalysed by 6-phosphogluconolactonase: pgl (PGA1_c15170).
3. 6-Phospho-D-gluconate => 2-Dehydro-3-deoxy-6-phospho-D-gluconate. 6-Phospho-D-gluconate <=> 2-Dehydro-3-deoxy-6-phospho-D-gluconate + H2O (R02036, EC 4.2.1.12). Catalysed by phosphogluconate dehydratase: edd (PGA1_c28000).
4. 2-Dehydro-3-deoxy-6-phospho-D-gluconate <=> D-Glyceraldehyde 3-phosphate + Pyruvate (R05605, EC 4.1.2.14). Catalysed by 2-dehydro-3-deoxyphosphogluconate aldolase / (4S)-4-hydroxy-2-oxoglutarate aldolase: eda (PGA1_c28010).

## Glycine cleavage system (module M00621, complete in this genome)
1. Glycine + Lipoylprotein <=> [Protein]-S8-aminomethyldihydrolipoyllysine + CO2 (R03425, EC 1.4.4.2). Catalysed by glycine cleavage system P protein (glycine dehydrogenase): gcvP (PGA1_78p00310).
2. [Protein]-S8-aminomethyldihydrolipoyllysine + Tetrahydrofolate <=> Dihydrolipoylprotein + 5,10-Methylenetetrahydrofolate + Ammonia (R04125, EC 2.1.2.10). Catalysed by glycine cleavage system T protein (aminomethyltransferase): gcvT (PGA1_78p00290).
3. Dihydrolipoylprotein => Lipoylprotein. Dihydrolipoylprotein + NAD+ <=> Lipoylprotein + NADH + H+ (R03815, EC 1.8.1.4). Catalysed by dihydrolipoyl dehydrogenase: lpdA, lpd2, lpdA2, lpdA3.
4. From the substrate of step 2: Glycine + Tetrahydrofolate => Ammonia + 5,10-Methylenetetrahydrofolate. Glycine + Tetrahydrofolate + NAD+ <=> 5,10-Methylenetetrahydrofolate + Ammonia + CO2 + NADH + H+ (R01221, EC 1.4.1.27). Catalysed by glycine cleavage system P protein (glycine dehydrogenase): gcvP; dihydrolipoyl dehydrogenase: lpdA, lpd2, lpdA2, lpdA3; glycine cleavage system T protein (aminomethyltransferase): gcvT; glycine cleavage system H protein: gcvH (PGA1_78p00300), gcvH (PGA1_c05560).

## Serine biosynthesis, glycerate-3P => serine (module M00020, complete in this genome)
1. 3-Phospho-D-glycerate => 3-Phosphonooxypyruvate. 3-Phospho-D-glycerate + NAD+ <=> 3-Phosphonooxypyruvate + NADH + H+ (R01513, EC 1.1.1.95). Catalysed by D-3-phosphoglycerate dehydrogenase / 2-oxoglutarate reductase: serA (PGA1_c36140).
2. 3-Phosphonooxypyruvate => O-Phospho-L-serine. O-Phospho-L-serine + 2-Oxoglutarate <=> 3-Phosphonooxypyruvate + L-Glutamate (R04173, EC 2.6.1.52). Catalysed by phosphoserine aminotransferase: serC (PGA1_c36150).
3. O-Phospho-L-serine => L-Serine. O-Phospho-L-serine + H2O <=> L-Serine + Orthophosphate (R00582, EC 3.1.3.3). Catalysed by phosphoserine phosphatase: serB (PGA1_c36160).

## Cysteine biosynthesis, serine => cysteine (module M00021, complete in this genome)
1. L-Serine => O-Acetyl-L-serine. L-Serine + Acetyl-CoA <=> O-Acetyl-L-serine + CoA (R00586, EC 2.3.1.30). Catalysed by serine O-acetyltransferase: PGA1_c17600, cysE (PGA1_c17690).
2. O-Acetyl-L-serine + Hydrogen sulfide => L-Cysteine. O-Acetyl-L-serine + Hydrogen sulfide <=> L-Cysteine + Acetate (R00897, EC 2.5.1.47). Catalysed by cysteine synthase: cysK (PGA1_c13950).

## Phosphate acetyltransferase-acetate kinase pathway, acetyl-CoA => acetate (module M00579, complete in this genome)
1. Acetyl-CoA <=> Acetyl phosphate. Acetyl-CoA + Orthophosphate <=> CoA + Acetyl phosphate (R00230, EC 2.3.1.8). Catalysed by phosphate acetyltransferase: PGA1_c28850.
2. Acetyl phosphate <=> Acetate. ATP + Acetate <=> ADP + Acetyl phosphate (R00315, EC 2.7.2.1). Catalysed by acetate kinase: ackA (PGA1_c28840).

## CAM (Crassulacean acid metabolism), light (module M00169, complete in this genome)
1. (S)-Malate <=> Pyruvate + CO2. (S)-Malate + NADP+ <=> Pyruvate + CO2 + NADPH + H+ (R00216, EC 1.1.1.40). Catalysed by malate dehydrogenase (oxaloacetate-decarboxylating)(NADP+): dme (PGA1_c11910), tme (PGA1_c34990).
2. Pyruvate => Phosphoenolpyruvate. ATP + Pyruvate + Orthophosphate <=> AMP + Phosphoenolpyruvate + Diphosphate (R00206, EC 2.7.9.1). Catalysed by pyruvate, orthophosphate dikinase: ppdK (PGA1_c06510).

## Reductive pentose phosphate cycle (Calvin cycle) (module M00165, partly present)
1. CO2 + D-Ribulose 1,5-bisphosphate => 3-Phospho-D-glycerate. Reaction R00024. No gene is listed for this step.
2. 3-Phospho-D-glycerate <=> 3-Phospho-D-glyceroyl phosphate. Reaction R01512 (pgk), as in step 3 of module M00002.
3. 3-Phospho-D-glyceroyl phosphate <=> D-Glyceraldehyde 3-phosphate. Reaction R01061 (gapA, gapB, gap), as in step 2 of module M00002.
4. D-Glyceraldehyde 3-phosphate <=> Glycerone phosphate. Reaction R01015 (tpiA), as in step 1 of module M00002.
5. D-Glyceraldehyde 3-phosphate + Glycerone phosphate <=> D-Fructose 1,6-bisphosphate. D-Fructose 1,6-bisphosphate <=> Glycerone phosphate + D-Glyceraldehyde 3-phosphate (R01068, EC 4.1.2.13). Catalysed by fructose-bisphosphate aldolase, class I: fda (PGA1_c23910); fructose-bisphosphate aldolase, class II: PGA1_c07220.
6. D-Fructose 1,6-bisphosphate => D-Fructose 6-phosphate. D-Fructose 1,6-bisphosphate + H2O <=> D-Fructose 6-phosphate + Orthophosphate (R00762, EC 3.1.3.11). Catalysed by fructose-1,6-bisphosphatase II / sedoheptulose-1,7-bisphosphatase: glpX (PGA1_c08640).
7. D-Fructose 6-phosphate + D-Glyceraldehyde 3-phosphate <=> D-Erythrose 4-phosphate + D-Xylulose 5-phosphate. Reaction R01067 (tktA), as in step 1 of module M00007.
8. D-Erythrose 4-phosphate + Glycerone phosphate => Sedoheptulose 1,7-bisphosphate. Sedoheptulose 1,7-bisphosphate <=> Glycerone phosphate + D-Erythrose 4-phosphate (R01829, EC 4.1.2.13). Catalysed by fructose-bisphosphate aldolase, class I: fda; fructose-bisphosphate aldolase, class II: PGA1_c07220.
9. From the product of step 7: D-Erythrose 4-phosphate + D-Fructose 6-phosphate <=> Sedoheptulose 7-phosphate + D-Glyceraldehyde 3-phosphate. Reaction R08575 (tal), as in step 2 of module M00007.
10. From the product of step 8: Sedoheptulose 1,7-bisphosphate => Sedoheptulose 7-phosphate. Sedoheptulose 1,7-bisphosphate + H2O <=> Sedoheptulose 7-phosphate + Orthophosphate (R01845, EC 3.1.3.11, 3.1.3.37). Catalysed by fructose-1,6-bisphosphatase II / sedoheptulose-1,7-bisphosphatase: glpX.
11. Sedoheptulose 7-phosphate + D-Glyceraldehyde 3-phosphate <=> D-Ribose 5-phosphate + D-Xylulose 5-phosphate. Reaction R01641 (tktA), as in step 3 of module M00007.
12. D-Ribose 5-phosphate <=> D-Ribulose 5-phosphate. Reaction R01056 (rpiA, rpiB), as in step 5 of module M00007.
13. From the product of step 11: D-Xylulose 5-phosphate <=> D-Ribulose 5-phosphate. Reaction R01529 (rpe), as in step 4 of module M00007.
14. D-Ribulose 5-phosphate => D-Ribulose 1,5-bisphosphate. Reaction R01523. No gene is listed for this step.

## 3-Hydroxypropionate bi-cycle (module M00376, partly present)
1. Acetyl-CoA => Malonyl-CoA. ATP + Acetyl-CoA + HCO3- <=> ADP + Orthophosphate + Malonyl-CoA (R00742, EC 6.4.1.2). Catalysed by acetyl-CoA carboxylase, biotin carboxylase subunit: accC (PGA1_c12600); acetyl-CoA carboxylase carboxyl transferase subunit alpha: accA (PGA1_c30540); acetyl-CoA carboxylase carboxyl transferase subunit beta: accD (PGA1_c31690); acetyl-CoA carboxylase biotin carboxyl carrier protein: accB (PGA1_c12610).
2. Malonyl-CoA => 3-Oxopropanoate. Reaction R00740. No gene is listed for this step.
3. 3-Oxopropanoate => 3-Hydroxypropanoate. Reaction R09289. No gene is listed for this step.
4. 3-Hydroxypropanoate => 3-Hydroxypropionyl-CoA. Reaction R09286. No gene is listed for this step.
5. 3-Hydroxypropionyl-CoA => Propenoyl-CoA. 3-Hydroxypropionyl-CoA <=> Propenoyl-CoA + H2O (R03045, EC 4.2.1.17). Catalysed by 3-hydroxyacyl-CoA dehydrogenase / enoyl-CoA hydratase / 3-hydroxybutyryl-CoA epimerase: fadJ (PGA1_c12020).
6. Propenoyl-CoA => Propanoyl-CoA. Reaction R00919. No gene is listed for this step.
7. Propanoyl-CoA => (S)-Methylmalonyl-CoA. Reaction R01859 (pccA, pccB), as in step 12 of module M00373.
8. (S)-Methylmalonyl-CoA => (R)-Methylmalonyl-CoA. Reaction R02765 (PGA1_c24490), as in step 13 of module M00373.
9. (R)-Methylmalonyl-CoA => Succinyl-CoA. Reaction R00833 (bhbA), as in step 14 of module M00373.
10. Succinyl-CoA <=> Succinate. Reaction R00406. No gene is listed for this step.
11. Succinate <=> Fumarate. Reaction R02164 (sdhA, sdhB, sdhC, sdhD), as in step 8 of module M00009.
12. Fumarate <=> (S)-Malate. Reaction R01082 (fumC), as in step 9 of module M00009.
13. (S)-Malate <=> L-Malyl-CoA. Reaction R00406. No gene is listed for this step.
14. L-Malyl-CoA <=> Acetyl-CoA + Glyoxylate. Reaction R00473 (PGA1_c30490), as in step 10 of module M00373.
15. From the product of step 6: Propanoyl-CoA <=> L-erythro-3-Methylmalyl-CoA. Reaction R00934 (PGA1_c30490), as in step 9 of module M00373.
16. L-erythro-3-Methylmalyl-CoA <=> 2-Methylfumaryl-CoA. Reaction R05076 (PGA1_c03710), as in step 8 of module M00373.
17. 2-Methylfumaryl-CoA => 3-Methylfumaryl-CoA. Reaction R09283. No gene is listed for this step.
18. 3-Methylfumaryl-CoA => (3S)-Citramalyl-CoA. Reaction R09282. No gene is listed for this step.
19. (3S)-Citramalyl-CoA <=> Acetyl-CoA + Pyruvate (R00237, EC 4.1.3.25). Catalysed by malyl-CoA/(S)-citramalyl-CoA lyase: PGA1_c30490.

## Pentose phosphate pathway (Pentose phosphate cycle) (module M00004, partly present)
1. beta-D-Glucose 6-phosphate => D-Glucono-1,5-lactone 6-phosphate. Reaction R02736 (zwf1, zwf2), as in step 1 of module M00008. Alternatively: beta-D-Glucose 6-phosphate + NAD+ <=> D-Glucono-1,5-lactone 6-phosphate + NADH + H+ (R10907, EC 1.1.1.363). Catalysed by glucose-6-phosphate 1-dehydrogenase: zwf1, zwf2.
2. D-Glucono-1,5-lactone 6-phosphate => 6-Phospho-D-gluconate. Reaction R02035 (pgl), as in step 2 of module M00008.
3. 6-Phospho-D-gluconate => D-Ribulose 5-phosphate. Reaction R01528 or R10221. No gene is listed for this step.
4. D-Ribulose 5-phosphate <=> D-Xylulose 5-phosphate. Reaction R01529 (rpe), as in step 4 of module M00007.
5. From the product of step 3: D-Ribulose 5-phosphate <=> D-Ribose 5-phosphate. Reaction R01056 (rpiA, rpiB), as in step 5 of module M00007.
6. D-Ribose 5-phosphate + D-Xylulose 5-phosphate <=> Sedoheptulose 7-phosphate + D-Glyceraldehyde 3-phosphate. Reaction R01641 (tktA), as in step 3 of module M00007.
7. Sedoheptulose 7-phosphate + D-Glyceraldehyde 3-phosphate <=> D-Erythrose 4-phosphate + D-Fructose 6-phosphate. Reaction R08575 (tal), as in step 2 of module M00007.
8. D-Erythrose 4-phosphate + D-Xylulose 5-phosphate <=> D-Fructose 6-phosphate + D-Glyceraldehyde 3-phosphate. Reaction R01067 (tktA), as in step 1 of module M00007.
9. D-Fructose 6-phosphate <=> alpha-D-Glucose 6-phosphate. alpha-D-Glucose 6-phosphate <=> D-Fructose 6-phosphate (R13199, EC 5.3.1.9). Catalysed by glucose-6-phosphate isomerase: pgi (PGA1_c27980).
10. alpha-D-Glucose 6-phosphate <=> beta-D-Glucose 6-phosphate (R02739, EC 5.3.1.9). Catalysed by glucose-6-phosphate isomerase: pgi.

## Formaldehyde assimilation, serine pathway (module M00346, partly present)
1. Glycine => L-Serine. 5,10-Methylenetetrahydrofolate + Glycine + H2O <=> Tetrahydrofolate + L-Serine (R00945, EC 2.1.2.1). Catalysed by glycine hydroxymethyltransferase: glyA (PGA1_c11870), PGA1_c24580.
2. L-Serine => Hydroxypyruvate. L-Serine + Glyoxylate <=> Hydroxypyruvate + Glycine (R00588, EC 2.6.1.45). Catalysed by alanine-glyoxylate transaminase / serine-glyoxylate transaminase / serine-pyruvate transaminase: PGA1_c23940.
3. Hydroxypyruvate => D-Glycerate. Reaction R01388. No gene is listed for this step.
4. D-Glycerate => 2-Phospho-D-glycerate. D-Glycerate + ATP <=> 2-Phospho-D-glycerate + ADP (R08572, EC 2.7.1.165). Catalysed by glycerate 2-kinase: PGA1_c31360.
5. 2-Phospho-D-glycerate <=> Phosphoenolpyruvate. Reaction R00658 (eno), as in step 5 of module M00002.
6. Phosphoenolpyruvate => Oxaloacetate. Reaction R00345. No gene is listed for this step.
7. Oxaloacetate <=> (S)-Malate. Reaction R00342 (mdh), as in step 10 of module M00009.
8. (S)-Malate => L-Malyl-CoA. Reaction R01256. No gene is listed for this step.
9. L-Malyl-CoA <=> Glyoxylate. Reaction R00473 (PGA1_c30490), as in step 10 of module M00373.
10. Glyoxylate => Glycine. Reaction R00588 (PGA1_c23940), as in step 2 of module M00346.

## Further reactions
Crotonoyl-CoA <=> (S)-3-Hydroxybutanoyl-CoA. (S)-3-Hydroxybutanoyl-CoA <=> Crotonoyl-CoA + H2O (R03026, EC 4.2.1.150, 4.2.1.17). Catalysed by short-chain-enoyl-CoA hydratase: PGA1_262p01980, PGA1_c33450, PGA1_c36500; 3-hydroxyacyl-CoA dehydrogenase / enoyl-CoA hydratase / 3-hydroxybutyryl-CoA epimerase: fadJ.
(S)-3-Hydroxybutanoyl-CoA <=> Acetoacetyl-CoA. (S)-3-Hydroxybutanoyl-CoA + NAD+ <=> Acetoacetyl-CoA + NADH + H+ (R01975, EC 1.1.1.35). Catalysed by 3-hydroxyacyl-CoA dehydrogenase / enoyl-CoA hydratase / 3-hydroxybutyryl-CoA epimerase: fadJ; 3-hydroxyacyl-CoA dehydrogenase: PGA1_c04110, fadB2 (PGA1_c22740).
Pyruvate => Oxaloacetate. ATP + Pyruvate + HCO3- <=> ADP + Orthophosphate + Oxaloacetate (R00344, EC 6.4.1.1). Catalysed by pyruvate carboxylase: pyc (PGA1_c09420).
alpha-D-Glucose => alpha-D-Glucose 6-phosphate. ATP + alpha-D-Glucose <=> ADP + alpha-D-Glucose 6-phosphate (R01786, EC 2.7.1.2). Catalysed by glucokinase: glk (PGA1_c05420).
Glyoxylate + L-Glutamate => 2-Oxoglutarate + Glycine. Glycine + 2-Oxoglutarate <=> Glyoxylate + L-Glutamate (R00372, EC 2.6.1.44). Catalysed by alanine-glyoxylate transaminase / serine-glyoxylate transaminase / serine-pyruvate transaminase: PGA1_c23940.
Glyoxylate => Glycine. L-Alanine + Glyoxylate <=> Pyruvate + Glycine (R00369, EC 2.6.1.44). Catalysed by alanine-glyoxylate transaminase / serine-glyoxylate transaminase / serine-pyruvate transaminase: PGA1_c23940.
Acetate => Acetyl-CoA. ATP + Acetate + CoA <=> AMP + Diphosphate + Acetyl-CoA (R00235, EC 6.2.1.1). Catalysed by acetyl-CoA synthetase: acsA (PGA1_c10300), acs (PGA1_c12950).
Formate + Tetrahydrofolate => 10-Formyltetrahydrofolate. Tetrahydrofolate + Formate + ATP <=> ADP + Orthophosphate + 10-Formyltetrahydrofolate (R00943, EC 6.3.4.3). Catalysed by formate--tetrahydrofolate ligase: fhs (PGA1_c05990).
10-Formyltetrahydrofolate => 5,10-Methenyltetrahydrofolate. 5,10-Methenyltetrahydrofolate + H2O <=> 10-Formyltetrahydrofolate + H+ (R01655, EC 3.5.4.9). Catalysed by methylenetetrahydrofolate dehydrogenase (NADP+) / methenyltetrahydrofolate cyclohydrolase: folD (PGA1_c06010).
5,10-Methenyltetrahydrofolate => 5,10-Methylenetetrahydrofolate. 5,10-Methylenetetrahydrofolate + NADP+ <=> 5,10-Methenyltetrahydrofolate + NADPH (R01220, EC 1.5.1.5). Catalysed by methylenetetrahydrofolate dehydrogenase (NADP+) / methenyltetrahydrofolate cyclohydrolase: folD.
5,10-Methylenetetrahydrofolate => 5-Methyltetrahydrofolate. 5-Methyltetrahydrofolate + NAD+ <=> 5,10-Methylenetetrahydrofolate + NADH + H+ (R07168, EC 1.5.1.54). Catalysed by methylenetetrahydrofolate reductase (NADH): metF (PGA1_c11700), PGA1_c16050.
3-Oxopropanoate => Acetyl-CoA. 3-Oxopropanoate + CoA + NAD+ <=> Acetyl-CoA + CO2 + NADH + H+ (R00705, EC 1.2.1.18, 1.2.1.27). Catalysed by malonate-semialdehyde dehydrogenase (acetylating) / methylmalonate-semialdehyde dehydrogenase: mmsA (PGA1_c17300).
3-Oxopropanoate => Acetyl-CoA. 3-Oxopropanoate + CoA + NADP+ <=> Acetyl-CoA + CO2 + NADPH + H+ (R00706, EC 1.2.1.18). Catalysed by malonate-semialdehyde dehydrogenase (acetylating) / methylmalonate-semialdehyde dehydrogenase: mmsA.
Trimethylamine => 2-(Methylthio)ethanesulfonate. Trimethylamine + Coenzyme M <=> 2-(Methylthio)ethanesulfonate + Dimethylamine (R09124, EC 2.1.1.250). Catalysed by trimethylamine---corrinoid protein Co-methyltransferase: PGA1_c08570, mttB1 (PGA1_c14630), mttB2 (PGA1_c16500), mttB3 (PGA1_c25550).
Oxaloacetate => Phosphoenolpyruvate. ATP + Oxaloacetate <=> ADP + Phosphoenolpyruvate + CO2 (R00341, EC 4.1.1.49). Catalysed by phosphoenolpyruvate carboxykinase (ATP): pckA (PGA1_c01140).
D-Ribose 5-phosphate <=> 5-Phospho-alpha-D-ribose 1-diphosphate. ATP + D-Ribose 5-phosphate <=> AMP + 5-Phospho-alpha-D-ribose 1-diphosphate (R01049, EC 2.7.6.1). Catalysed by ribose-phosphate pyrophosphokinase: prs (PGA1_c25050).
2-Oxoglutarate <=> L-Glutamate. L-Glutamate + NADP+ + H2O <=> 2-Oxoglutarate + Ammonia + NADPH + H+ (R00248, EC 1.4.1.3). Catalysed by glutamate dehydrogenase (NAD(P)+): gluD (PGA1_c08740).
(Z)-But-2-ene-1,2,3-tricarboxylate <=> (2S,3R)-3-Hydroxybutane-1,2,3-tricarboxylate. (2S,3R)-3-Hydroxybutane-1,2,3-tricarboxylate <=> (Z)-But-2-ene-1,2,3-tricarboxylate + H2O (R04425, EC 4.2.1.99). Catalysed by aconitate hydratase A / 2-methylisocitrate dehydratase: acnA.
(S)-Malate <=> Acetyl-CoA + Glyoxylate. (S)-Malate + CoA <=> Acetyl-CoA + H2O + Glyoxylate (R00472, EC 2.3.3.9). Catalysed by malate synthase: glcB (PGA1_c09900).
Pyruvate => Acetyl-CoA. Pyruvate + CoA + NAD+ <=> Acetyl-CoA + CO2 + NADH + H+ (R00209, EC 1.2.1.104). Catalysed by pyruvate dehydrogenase E1 component subunit alpha: pdhA (PGA1_c17550); pyruvate dehydrogenase E1 component subunit beta: pdhB (PGA1_c17560); pyruvate dehydrogenase E1 component: PGA1_c16590, PGA1_c19410; dihydrolipoyl dehydrogenase: lpdA, lpd2, lpdA2, lpdA3; pyruvate dehydrogenase E2 component (dihydrolipoyllysine-residue acetyltransferase): pdhC (PGA1_c17570).
(S)-3-Hydroxybutanoyl-CoA <=> Acetoacetyl-CoA. (S)-3-Hydroxybutanoyl-CoA + NADP+ <=> Acetoacetyl-CoA + NADPH + H+ (R01976, EC 1.1.1.157). Catalysed by 3-hydroxybutyryl-CoA dehydrogenase: PGA1_c01220.
2-Oxoglutarate => Succinyl-CoA. 2-Oxoglutarate + CoA + NAD+ <=> Succinyl-CoA + CO2 + NADH + H+ (R08549, EC 1.2.1.105). Catalysed by 2-oxoglutarate dehydrogenase E1 component: sucA; dihydrolipoyl dehydrogenase: lpdA, lpd2, lpdA2, lpdA3; 2-oxoglutarate dehydrogenase E2 component (dihydrolipoamide succinyltransferase): sucB.
alpha-D-Glucose 6-phosphate <=> beta-D-Fructose 6-phosphate (R02740, EC 5.3.1.9). Catalysed by glucose-6-phosphate isomerase: pgi.
L-Serine => Ammonia + Pyruvate. L-Serine <=> Pyruvate + Ammonia (R00220, EC 4.3.1.17, 4.3.1.19). Catalysed by L-serine dehydratase: tdcG (PGA1_c23770); threonine dehydratase: PGA1_c04590, ilvA (PGA1_c34900), PGA1_c36290.
Formate => CO2. Formate + NAD+ <=> H+ + CO2 + NADH (R00519, EC 1.17.1.9). Catalysed by formate dehydrogenase major subunit: fdhF (PGA1_c25740), PGA1_c27650; formate dehydrogenase iron-sulfur subunit: fdhB (PGA1_c27640); formate dehydrogenase subunit gamma: PGA1_c27630; formate dehydrogenase beta subunit: nuoEF (PGA1_c25750).
Formaldehyde => Formate. S-Formylglutathione + H2O <=> Formate + Glutathione (R00527, EC 3.1.2.12). Catalysed by S-formylglutathione hydrolase: fghA (PGA1_c31600).
Formaldehyde => Formate. S-(Hydroxymethyl)glutathione + NAD+ <=> S-Formylglutathione + NADH + H+ (R06983, EC 1.1.1.284). Catalysed by S-(hydroxymethyl)glutathione dehydrogenase / alcohol dehydrogenase: frmA (PGA1_c02510).

## Modules complete in this genome
Serine biosynthesis, glycerate-3P => serine (M00020)
Cysteine biosynthesis, serine => cysteine (M00021)
Citrate cycle, first carbon oxidation, oxaloacetate => 2-oxoglutarate (M00010)
Citrate cycle, second carbon oxidation, 2-oxoglutarate => oxaloacetate (M00011)
Glycolysis, core module involving three-carbon compounds (M00002)
PRPP biosynthesis, ribose-5P => PRPP (M00005)
Pentose phosphate pathway, non-oxidative phase, fructose-6P => ribose-5P (M00007)
Entner-Doudoroff pathway, glucose-6P => glyceraldehyde-3P + pyruvate (M00008)
Citrate cycle (TCA cycle, Krebs cycle) (M00009)
Ethylmalonyl pathway (M00373)
Propanoyl-CoA metabolism, propanoyl-CoA => succinyl-CoA (M00741)
Glycine cleavage system (M00621)
Phosphate acetyltransferase-acetate kinase pathway, acetyl-CoA => acetate (M00579)
Pyruvate oxidation, pyruvate => acetyl-CoA (M00307)
CAM (Crassulacean acid metabolism), light (M00169)
